Glycolysis / Gluconeogenesis in an organism or community that the file does not name
Subsystem of NP_bin_50_pep (JianfengLiu1/Biohydrogen_GEMs_iMeta), a genome-scale metabolic model of an organism or community that the file does not name. It holds 17 reactions and 15 genes.
The model file names no subsystems; reactions are grouped by the subsystem or pathway that their identifiers have in BiGG, VMH, KEGG or MetaCyc, so a group may be only a fragment of its pathway.

reaction | equation | compartment | EC | gene rule | PMID
Enolase | D-Glycerate 2-phosphate <-> H2O + Phosphoenolpyruvate | cytosol | 4.2.1.11 | NP_bin_50_GM000669 | -
Aldose 1-epimerase (glucose) | D-Glucose (glc__bD_c) <-> D-Glucose (glc__D_c) | cytosol | - | NP_bin_50_GM001262 | -
GalMr_2 | Alpha D-glucose <-> D-Glucose | cytosol | - | - | -
Hexokinase (D-glucose:ATP) | ATP + D-Glucose -> ADP + D-Glucose 6-phosphate + H+ | cytosol | 2.7.1.1, 2.7.1.2 | NP_bin_50_GM000751 or NP_bin_50_GM000969 | -
Glycine-cleavage complex | Dihydrolipolprotein H2S2X + NAD+ -> H+ + Lipoylprotein S2X + NADH | cytosol | 1.8.1.4 | NP_bin_50_GM000456 or NP_bin_50_GM000974 | -
Glucose-1-phosphate adenylyltransferase | ATP + D-Glucose 1-phosphate + H+ -> ADPglucose + Diphosphate | cytosol | 2.7.7.27 | NP_bin_50_GM000525 | -
Glucokinase/hexokinase (glc-A) | ATP + Alpha D-glucose -> ADP + Alpha-D-glucose 6 phosphate + H+ | cytosol | - | NP_bin_50_GM000751 | -
Phosphoglucomutase | D-Glucose 1-phosphate <-> Alpha-D-glucose 6 phosphate | cytosol | 5.4.2.2, 5.4.2.5 | NP_bin_50_GM000686 | -
Glucose-6-phosphateisomerase,glycosome | Alpha-D-glucose 6 phosphate <-> D-Fructose 6-phosphate | cytosol | - | - | -
Phosphofructokinase | ATP + D-Fructose 6-phosphate -> ADP + D-Fructose 1,6-bisphosphate + H+ | cytosol | 2.7.1.11 | NP_bin_50_GM001213 | -
Fructose-bisphosphate aldolase | D-Fructose 1,6-bisphosphate <-> Dihydroxyacetone phosphate + Glyceraldehyde 3-phosphate | cytosol | 4.1.2.13 | - | -
Triose-phosphate isomerase | Dihydroxyacetone phosphate <-> Glyceraldehyde 3-phosphate | cytosol | 5.3.1.1 | NP_bin_50_GM000667 | -
Glyceraldehyde-3-phosphate dehydrogenase | Glyceraldehyde 3-phosphate + NAD+ + Phosphate <-> 3-Phospho-D-glyceroyl phosphate + H+ + NADH | cytosol | 1.2.1.12, 1.2.1.59 | NP_bin_50_GM001153 | -
Phosphoglycerate kinase | 3-Phospho-D-glycerate + ATP <-> 3-Phospho-D-glyceroyl phosphate + ADP | cytosol | 2.7.2.3 | NP_bin_50_GM000666 | -
Pyruvate dehydrogenase | CoA + NAD+ + Pyruvate -> Acetyl-CoA + CO2 + NADH | cytosol | 1.2.1.51, 1.2.4.1, 1.8.1.4, 2.3.1.12 | NP_bin_50_GM000456 | -
Phosphoglycerate mutase | D-Glycerate 2-phosphate <-> 3-Phospho-D-glycerate | cytosol | 5.4.2.1, 5.4.2.11, 5.4.2.12 | NP_bin_50_GM000668 or NP_bin_50_GM001030 | -
Pyruvate-ferredoxin oxidoreductase | CoA + 2 Oxidized ferredoxin + Pyruvate -> Acetyl-CoA + CO2 + 2 Reduced ferredoxin + H+ | cytosol | 1.2.7.1, 1.2.7.11 | NP_bin_50_GM001088 | -

Genes: NP_bin_50_GM000669, NP_bin_50_GM001262, NP_bin_50_GM001153, NP_bin_50_GM000456, NP_bin_50_GM000974, NP_bin_50_GM000525, NP_bin_50_GM000751, NP_bin_50_GM000969, NP_bin_50_GM001213, NP_bin_50_GM000686, NP_bin_50_GM000666, NP_bin_50_GM000668, NP_bin_50_GM001030, NP_bin_50_GM001088, NP_bin_50_GM000667